AGORA2 Bacteroides sp HPS0048: Vitamin B2 metabolism
Organism: Bacteroides sp HPS0048
12 reactions and 11 genes.

1. 3,4-Dihydroxy-2-butanone-4-phosphate synthase, EC 4.1.99.12
   D-ribulose 5-phosphate(2-) -> 3,4-dihydroxy-2-butanone 4-phosphate + Formate + H+  (cytosol)
   Genes: HMPREF1214_RS05590 and HMPREF1214_RS05590

2. riboflavin synthase, EC 2.5.1.9
   4-(1-D-Ribitylamino)-5-aminouracil + 3,4-dihydroxy-2-butanone 4-phosphate -> 6,7-Dimethyl-8-(1-D-ribityl)lumazine + 2 H2O + phosphate  (cytosol)
   Genes: HMPREF1214_RS06950

3. riboflavin synthase, EC 2.5.1.9
   2 6,7-Dimethyl-8-(1-D-ribityl)lumazine -> 4-(1-D-Ribitylamino)-5-aminouracil + Riboflavin  (cytosol)
   Genes: HMPREF1214_RS17605

4. Riboflavin Kinase, EC 2.7.1.26
   ATP + Riboflavin -> ADP + FMN + H+  (cytosol)
   Genes: HMPREF1214_RS00815 and HMPREF1214_RS00815

5. FMN Adenylyltransferase, EC 2.7.7.2
   ATP + FMN + H+ -> FAD + Diphosphate  (cytosol)
   Genes: HMPREF1214_RS00815 and HMPREF1214_RS00815

6. Ferroxidase, EC 1.16.3.1
   4 Fe2+ + 4 H+ + O2 -> 4 Fe3+ + 2 H2O  (cytosol)
   Genes: HMPREF1214_RS19205

7. GTP cyclohydrolase II, EC 3.5.4.25
   GTP + 3 H2O -> 2,5-Diamino-6-hydroxy-4-(5-phosphoribosylamino)-pyrimidine + Formate + 2 H+ + Diphosphate  (cytosol)
   Genes: HMPREF1214_RS05590

8. diaminohydroxyphosphoribosylaminopyrimidine deaminase, EC 3.5.4.26
   2,5-Diamino-6-hydroxy-4-(5-phosphoribosylamino)-pyrimidine + H2O + H+ -> 5-Amino-6-(5-phosphoribosylamino)uracil + Ammonium  (cytosol)
   Genes: HMPREF1214_RS04790 and HMPREF1214_RS04790

9. 5-amino-6-(5-phosphoribosylamino)uracil reductase, EC 1.1.1.193
   5-Amino-6-(5-phosphoribosylamino)uracil + H+ + NADPH -> 5-Amino-6-(5-phosphoribitylamino)uracil + NADP+  (cytosol)
   Genes: HMPREF1214_RS04790

10. pyrimidine phosphatase, EC 3.1.3.-
   5-Amino-6-(5-phosphoribitylamino)uracil + H2O -> 4-(1-D-Ribitylamino)-5-aminouracil + phosphate  (cytosol)

11. GTP diphosphokinase, EC 2.7.6.5
   ATP + GTP -> AMP + Guanosine 3-diphosphate 5-triphosphate + H+  (cytosol)
   Genes: HMPREF1214_RS13205 or HMPREF1214_RS06245

12. 5-Nucleotidase (dTMP), EC 3.1.3.35, 3.1.3.5, 3.1.3.89
   H2O + NMN -> phosphate + N-Ribosylnicotinamide  (cytosol)
   Genes: HMPREF1214_RS05405 or HMPREF1214_RS05410 or HMPREF1214_RS13725